One subsystem of coh2_transposed_filled_constrained (YahyaFarooqi/AntiGEM), a genome-scale metabolic model of Bacillus subtilis subsp. subtilis str. 168: 16 reactions and 15 genes.
The model file names no subsystems; reactions are grouped by the subsystem or pathway that their identifiers have in BiGG, VMH, KEGG or MetaCyc, so a group may be only a fragment of its pathway.

1. Aspartate carbamoyltransferase, EC 2.1.3.2
   L-Aspartate + Carbamoyl phosphate → N-Carbamoyl-L-aspartate + H+ + Phosphate  (cytosol)
   Genes: pyrB [BSU15490]

2. Dihydroorotase, EC 3.5.2.3
   N-Carbamoyl-L-aspartate + H+ → (S)-Dihydroorotate + H2O  (cytosol)
   Genes: pyrC [BSU15500]

3. Dihydoorotic acid dehydrogenase  irreversible, EC 1.3.99.11
   (S)-Dihydroorotate + O2 → Hydrogen peroxide + Orotate  (cytosol)
   Genes: pyrK [BSU15530] and pyrD [BSU15540]

4. Orotate phosphoribosyltransferase, EC 2.4.2.10
   Orotate + 5-Phospho-alpha-D-ribose 1-diphosphate → Orotidine 5'-phosphate + Diphosphate  (cytosol)
   Genes: pyrE [BSU15560]

5. Orotidine-5'-phosphate decarboxylase, EC 4.1.1.23
   H+ + Orotidine 5'-phosphate → CO2 + UMP  (cytosol)
   Genes: pyrF [BSU15550]

6. Glutamine phosphoribosyldiphosphate amidotransferase, EC 2.4.2.14
   L-Glutamine + H2O + 5-Phospho-alpha-D-ribose 1-diphosphate → L-Glutamate + Diphosphate + 5-Phospho-beta-D-ribosylamine  (cytosol)
   Genes: purF [BSU06490]

7. Phosphoribosylglycinamide synthase, EC 6.3.4.13
   ATP + Glycine + 5-Phospho-beta-D-ribosylamine → ADP + N1-(5-Phospho-D-ribosyl)glycinamide + H+ + Phosphate  (cytosol)
   Genes: purD [BSU06530]

8. Phosphoribosylglycinamide formyltransferase, EC 2.1.2.2
   10-Formyltetrahydrofolate + N1-(5-Phospho-D-ribosyl)glycinamide → N2-Formyl-N1-(5-phospho-D-ribosyl)glycinamide + H+ + 5,6,7,8-Tetrahydrofolate  (cytosol)
   Genes: purN [BSU06510]

9. Phosphoribosylaminoimidazolesuccinocarboxamide synthase, EC 6.3.2.6
   5-amino-1-(5-phospho-D-ribosyl)imidazole-4-carboxylate + L-Aspartate + ATP → (S)-2-[5-Amino-1-(5-phospho-D-ribosyl)imidazole-4-carboxamido]succinate + ADP + H+ + Phosphate  (cytosol)
   Genes: purC [BSU06450]

10. Adenylosuccinate lyase, EC 4.3.2.2
   (S)-2-[5-Amino-1-(5-phospho-D-ribosyl)imidazole-4-carboxamido]succinate → 5-Amino-1-(5-Phospho-D-ribosyl)imidazole-4-carboxamide + Fumarate  (cytosol)
   Genes: purB [BSU06440]

11. Phosphoribosylaminoimidazolecarboxamide formyltransferase, EC 2.1.2.3
   10-Formyltetrahydrofolate + 5-Amino-1-(5-Phospho-D-ribosyl)imidazole-4-carboxamide → 5-Formamido-1-(5-phospho-D-ribosyl)imidazole-4-carboxamide + 5,6,7,8-Tetrahydrofolate  (cytosol)
   Genes: purH [BSU06520]

12. IMP cyclohydrolase, EC 2.1.2.3, 3.5.4.10
   5-Formamido-1-(5-phospho-D-ribosyl)imidazole-4-carboxamide → H2O + IMP  (cytosol)
   Genes: purH [BSU06520]

13. Adenylosuccinate synthase, EC 6.3.4.4
   L-Aspartate + GTP + IMP → N6-(1,2-Dicarboxyethyl)-AMP + GDP + 2 H+ + Phosphate  (cytosol)
   Genes: purA [BSU40420]

14. Adenylsuccinate lyase, EC 4.3.2.2
   N6-(1,2-Dicarboxyethyl)-AMP → AMP + Fumarate  (cytosol)
   Genes: purB [BSU06440]

15. IMP dehydrogenase, EC 1.1.1.205
   H2O + IMP + Nicotinamide adenine dinucleotide → H+ + Nicotinamide adenine dinucleotide - reduced + Xanthosine 5'-phosphate  (cytosol)
   Genes: guaB [BSU00090]

16. GMP synthase, EC 6.3.5.2
   ATP + L-Glutamine + H2O + Xanthosine 5'-phosphate → AMP + L-Glutamate + GMP + 2 H+ + Diphosphate  (cytosol)
   Genes: guaA [BSU06360]

Genes: purB, purA, purH, pyrB, pyrC, pyrK, pyrD, purF, purN, guaA, guaB, purD, purC, pyrF, pyrE

Subsystem: Purine and Pyrimidine Biosynthesis